One subsystem of UTI89 (PaulineGHG/aucomana), a genome-scale metabolic model of an organism or community that the file does not name: 4 reactions and 13 genes.

1. N-acetylglucosamine-6-phosphate deacetylase
   H2O + N-acetyl-D-galactosamine 6-phosphate => D-galactosamine 6-phosphate + acetate  (cytosol)
   Genes: (UTI89_C0671) or (UTI89_C3566)

2. putative tagatose-6-phosphate ketose/aldose isomerase
   H2O + D-galactosamine 6-phosphate => D-tagatofuranose 6-phosphate + ammonium  (cytosol)
   Genes: UTI89_C3567 and UTI89_C1101

3. putative tagatose 6-phosphate kinase GatZ
   ATP + D-tagatofuranose 6-phosphate => ADP + H+ + D-tagatofuranose 1,6-bisphosphate  (cytosol)
   Genes: (UTI89_C2368) or (UTI89_C3561)

4. tagatose-bisphosphate aldolase 2
   D-tagatofuranose 1,6-bisphosphate => D-glyceraldehyde 3-phosphate + glycerone phosphate  (cytosol)
   Genes: (UTI89_C1100 and UTI89_C3568) or (UTI89_C2369 and UTI89_C4204 and UTI89_C4203 and UTI89_C3695) or (UTI89_C2368) or (UTI89_C3561) or (UTI89_C4204 and UTI89_C4203 and UTI89_C3695) or (UTI89_C4464)

Genes: UTI89_C0671, UTI89_C3566, UTI89_C3567, UTI89_C1101, UTI89_C1100, UTI89_C3568, UTI89_C2369, UTI89_C4204, UTI89_C4203, UTI89_C3695, UTI89_C2368, UTI89_C3561, UTI89_C4464

Subsystem: N-acetyl-D-galactosamine degradation